MetaCyc:pyrimidine deoxyribonucleotides de novo biosynthesis I in an organism or community that the file does not name
Subsystem of Model Exported from COBRA Toolbox (emilpaulitz/PCM), a genome-scale metabolic model of an organism or community that the file does not name. It holds 5 reactions and 3 genes.

reaction | equation | compartment | EC | gene rule | PMID
ATP:dCDP phosphotransferase | Adenosine 5-triphosphate + H+, proton + dCDP <=> Adenosine 5-diphosphate + dCTP | chloroplast | 2.7.4.6 | At4g11010 or At4g23900 or At5g63310 | -
ATP:dTDP phosphotransferase | Adenosine 5-triphosphate + H+, proton + dTDP <=> Adenosine 5-diphosphate + dTTP | chloroplast | 2.7.4.6 | At4g11010 or At4g23900 or At5g63310 | -
ATP:dUDP phosphotransferase | Adenosine 5-triphosphate + dUDP <=> Adenosine 5-diphosphate + dUTP | chloroplast | 2.7.4.6 | At4g11010 or At4g23900 or At5g63310 | -
dUTP nucleotidohydrolase | H2O, water + H+, proton + dUTP => Diphosphate, Pyrophosphate + dUMP | chloroplast | 3.6.1.23 | - | -
ATP:dTMP phosphotransferase | Adenosine 5-triphosphate + H+, proton + dTMP => Adenosine 5-diphosphate + dTDP | chloroplast | 2.7.4.12, 2.7.4.9 | - | -

Genes: At4g11010, At4g23900, At5g63310